One subsystem of P. pastoris model iMT1026 v3 (27410/group-assignment-2021-group-8-malonic-acid-in-k-phaffii), a genome-scale metabolic model of Komagataella phaffii GS115: 69 reactions and 16 genes.

reaction | equation | compartment | EC | gene rule | PMID
Ceramidase (cer1_16) | H2O + Ceramide-1 (Sphinganine:n-C16:0) => Hexadecanoate + Sphinganine | cytosol | 3.5.1.23 | PAS_chr2-2_0252 or PAS_c034_0025 | -
Ceramide-1 synthase (24C) | Sphinganine + Tetracosanoyl-CoA => H+ + CoA + Ceramide-1 (Sphinganine:n-C24:0) | cytosol | 2.3.1.24 | PAS_chr1-1_0358 or PAS_chr2-2_0193 | -
Ceramidase (cer1_24) | H2O + Ceramide-1 (Sphinganine:n-C24:0) => Sphinganine + tetracosanoate | cytosol | 3.5.1.23 | PAS_chr2-2_0252 or PAS_c034_0025 | -
Ceramide-1 synthase (26C) | Sphinganine + Hexacosanoyl-CoA => H+ + CoA + Ceramide-1 (Sphinganine:n-C26:0) | cytosol | 2.3.1.24 | PAS_chr1-1_0358 or PAS_chr2-2_0193 | -
Ceramidase (cer1_26) | H2O + Ceramide-1 (Sphinganine:n-C26:0) => Sphinganine + hexacosanoate | cytosol | 3.5.1.23 | PAS_chr2-2_0252 or PAS_c034_0025 | -
Phytosphingosine synthesis | H+ + Oxygen + NADPH + Sphinganine => H2O + NADP + Phytosphingosine | cytosol | 1.14.13.169 | PAS_chr3_0425 | -
Ceramide-2 synthase (24C) | Tetracosanoyl-CoA + Phytosphingosine => H+ + CoA + Phytoceramide(C18:C24) | cytosol | 2.3.1.24 | PAS_chr1-1_0358 or PAS_chr2-2_0193 | -
Ceramide-3 synthase (24C) | H+ + Oxygen + NADPH + Phytoceramide(C18:C24) => H2O + NADP + Ceramide-3 (Phytosphingosine:n-C24:0OH) | cytosol | - | PAS_chr3_0535 | -
Inositol phosphorylceramide synthase (ceramide-3, 24C), yeast-specific | phosphatidyl-1D-myo-inositol, yeast-specific + Ceramide-3 (Phytosphingosine:n-C24:0OH) => 1,2-Diacylglycerol, yeast-specific + Inositol phosphorylceramide, ceramide-3 (24C), yeast-specific | cytosol | - | PAS_chr2-2_0330 | -
inositol phosphorylceramide, ceramide-3 (24C) phospholipase C | H2O + Inositol phosphorylceramide, ceramide-3 (24C), yeast-specific => H+ + 1D-myo-Inositol 1-phosphate + Ceramide-3 (Phytosphingosine:n-C24:0OH) | cytosol | - | PAS_chr4_0866 | -
Inositol phosphorylceramide synthase (ceramide-2, 24C), yeast-specific | phosphatidyl-1D-myo-inositol, yeast-specific + Phytoceramide(C18:C24) => 1,2-Diacylglycerol, yeast-specific + Inositol phosphorylceramide, ceramide-2 (24C), yeast-specific | cytosol | - | PAS_chr2-2_0330 | -
inositol phosphorylceramide, ceramide-2 (24C) phospholipase C | H2O + Inositol phosphorylceramide, ceramide-2 (24C), yeast-specific => H+ + 1D-myo-Inositol 1-phosphate + Phytoceramide(C18:C24) | cytosol | - | PAS_chr4_0866 | -
Ceramidase (cer2_24) | H2O + Phytoceramide(C18:C24) => tetracosanoate + Phytosphingosine | cytosol | 3.5.1.23 | PAS_chr2-2_0252 or PAS_c034_0025 | -
Ceramide-2 synthase (26C) | Hexacosanoyl-CoA + Phytosphingosine => H+ + CoA + Phytoceramide(C18:C26) | cytosol | 2.3.1.24 | PAS_chr1-1_0358 or PAS_chr2-2_0193 | -
Ceramide-3 synthase (26C) | H+ + Oxygen + NADPH + Phytoceramide(C18:C26) => H2O + NADP + Ceramide-3 (Phytosphingosine:n-C26:0OH) | cytosol | - | PAS_chr3_0535 | -
Inositol phosphorylceramide synthase (ceramide-3, 26C), yeast-specific | phosphatidyl-1D-myo-inositol, yeast-specific + Ceramide-3 (Phytosphingosine:n-C26:0OH) => 1,2-Diacylglycerol, yeast-specific + Inositol phosphorylceramide, ceramide-3 (26C), yeast-specific | cytosol | - | PAS_chr2-2_0330 | -
inositol phosphorylceramide, ceramide-3 (26C) phospholipase C | H2O + Inositol phosphorylceramide, ceramide-3 (26C), yeast-specific => H+ + 1D-myo-Inositol 1-phosphate + Ceramide-3 (Phytosphingosine:n-C26:0OH) | cytosol | - | PAS_chr4_0866 | -
Inositol phosphoryceramide synthase (ceramide-2, 26C), yeast-specific | phosphatidyl-1D-myo-inositol, yeast-specific + Phytoceramide(C18:C26) => 1,2-Diacylglycerol, yeast-specific + Inositol phosphorylceramide, ceramide-2 (26C), yeast-specific | cytosol | - | PAS_chr2-2_0330 | -
inositol phosphorylceramide, ceramide-2 (26C) phospholipase C | H2O + Inositol phosphorylceramide, ceramide-2 (26C), yeast-specific => H+ + 1D-myo-Inositol 1-phosphate + Phytoceramide(C18:C26) | cytosol | - | PAS_chr4_0866 | -
Ceramidase (cer2_26) | H2O + Phytoceramide(C18:C26) => hexacosanoate + Phytosphingosine | cytosol | 3.5.1.23 | PAS_chr2-2_0252 or PAS_c034_0025 | -
sphingolipid long chain base kinase (phytosphingosine) | ATP + Phytosphingosine => H+ + ADP + Phytosphingosine 1-phosphate | cytosol | 2.7.1.91 | PAS_chr3_0399 | -
phytosphingosine phosphate lyase | Phytosphingosine 1-phosphate => Ethanolamine phosphate + 2-Hydroxy-hexadecanal | cytosol | 4.1.2.27 | PAS_chr4_0598 | -
sphingolipid long chain base kinase (sphinganine) | ATP + Sphinganine => H+ + ADP + Sphinganine 1-phosphate | cytosol | 2.7.1.91 | PAS_chr3_0399 | -
sphinganine phosphate lyase | Sphinganine 1-phosphate => Ethanolamine phosphate + Hexadecanal | cytosol | 4.1.2.27 | PAS_chr4_0598 | -
hexadecanal:NADP+ delta2-oxidoreductase | H+ + NADPH + Hexadecenal <=> NADP + Hexadecanal | cytosol | 1.3.1.27 | PAS_chr2-1_0072 | -
Ceramide-1 hydroxylase (26C) | H+ + Oxygen + NADPH + Ceramide-1 (Sphinganine:n-C26:0) => H2O + NADP + Phytoceramide(C18:C26) | cytosol | 1.14.13.169 | PAS_chr3_0425 | -
Ceramide-2' synthase (26C) | H+ + Oxygen + NADPH + Ceramide-1 (Sphinganine:n-C26:0) => H2O + NADP + Ceramide-2' (Sphinganine:n-C26:0OH) | cytosol | - | PAS_chr3_0535 | -
Inositol phosphorylceramide synthase (ceramide-1, 26C), yeast-specific | Ceramide-1 (Sphinganine:n-C26:0) + phosphatidyl-1D-myo-inositol, yeast-specific => 1,2-Diacylglycerol, yeast-specific + Inositol phosphorylceramide, ceramide-1 (26C), yeast-specific | cytosol | - | PAS_chr2-2_0330 | -
inositol phosphorylceramide, ceramide-1 (26C) phospholipase C | H2O + Inositol phosphorylceramide, ceramide-1 (26C), yeast-specific => H+ + 1D-myo-Inositol 1-phosphate + Ceramide-1 (Sphinganine:n-C26:0) | cytosol | - | PAS_chr4_0866 | -
Ceramide-1 hydroxylase (24C) | H+ + Oxygen + NADPH + Ceramide-1 (Sphinganine:n-C24:0) => H2O + NADP + Phytoceramide(C18:C24) | cytosol | 1.14.13.169 | PAS_chr3_0425 | -
Ceramide-2' synthase (24C) | H+ + Oxygen + NADPH + Ceramide-1 (Sphinganine:n-C24:0) => H2O + NADP + Ceramide-2' (Sphinganine:n-C24:0OH) | cytosol | - | PAS_chr3_0535 | -
Inositol phosphorylceramide synthase (ceramide-1, 24C), yeast-specific | Ceramide-1 (Sphinganine:n-C24:0) + phosphatidyl-1D-myo-inositol, yeast-specific => 1,2-Diacylglycerol, yeast-specific + Inositol phosphorylceramide, ceramide-1 (24C), yeast-specific | cytosol | - | PAS_chr2-2_0330 | -
inositol phosphorylceramide, ceramide-1 (24C) phospholipase C | H2O + Inositol phosphorylceramide, ceramide-1 (24C), yeast-specific => H+ + 1D-myo-Inositol 1-phosphate + Ceramide-1 (Sphinganine:n-C24:0) | cytosol | - | PAS_chr4_0866 | -
Ceramidase (cer1_18) | H2O + Ceramide-1 (Sphinganine:n-C18:0) => octadecanoate + Sphinganine | cytosol | 3.5.1.23 | PAS_chr2-2_0252 or PAS_c034_0025 | -
Ceramidase (cer16d4) | H2O + Ceramide-1 (Sphinganine:n-C16:1) => Hexadecanoate + sphingosine | cytosol | 3.5.1.23 | PAS_chr2-2_0252 or PAS_c034_0025 | -
Sphingosine kinase | ATP + sphingosine => H+ + ADP + sphingosine 1-phosphate | cytosol | 2.7.1.91 | PAS_chr3_0399 | -
Sphingosine phosphate lyase | sphingosine 1-phosphate => Ethanolamine phosphate + Hexadecenal | cytosol | 4.1.2.27 | PAS_chr4_0598 | -
Ceramidase (cer18d4) | H2O + Ceramide-1 (Sphinganine:n-C18:1) => octadecanoate + sphingosine | cytosol | 3.5.1.23 | PAS_chr2-2_0252 or PAS_c034_0025 | -
sphingoid base-phosphate phosphatase (sphingosine 1-phosphate), endoplasmic reticulum | H2O + sphingosine 1-phosphate => Phosphate + sphingosine | endoplasmic Reticulum | 3.1.3.4 | PAS_chr3_0597 | -
mannose-(inositol-P)2-ceramide synthase (ceramide-1, 24C), yeast-specific | phosphatidyl-1D-myo-inositol, yeast-specific + mannose-inositol phosphorylceramide, ceramide-1 (24C), yeast-specific => 1,2-Diacylglycerol, yeast-specific + mannose-(inositol-P)2-ceramide, ceramide-1 (24C), yeast-specific | cytosol | - | PAS_chr3_0735 | -
Mannose-(inositol-P)2-ceramide, ceramide-1 (24C) phospholipase C | H2O + mannose-(inositol-P)2-ceramide, ceramide-1 (24C), yeast-specific => H+ + Ceramide-1 (Sphinganine:n-C24:0) + Mannose-(inositol-P)2 | cytosol | - | PAS_chr4_0866 | -
mannose-(inositol-P)2-ceramide synthase (ceramide-1, 26C), yeast-specific | phosphatidyl-1D-myo-inositol, yeast-specific + mannose-inositol phosphorylceramide, ceramide-1 (26C), yeast-specific => 1,2-Diacylglycerol, yeast-specific + mannose-(inositol-P)2-ceramide, ceramide-1 (26C), yeast-specific | cytosol | - | PAS_chr3_0735 | -
Mannose-(inositol-P)2-ceramide, ceramide-1 (26C) phospholipase C | H2O + mannose-(inositol-P)2-ceramide, ceramide-1 (26C), yeast-specific => H+ + Ceramide-1 (Sphinganine:n-C26:0) + Mannose-(inositol-P)2 | cytosol | - | PAS_chr4_0866 | -
mannose-(inositol-P)2-ceramide synthase (ceramide-2, 26C), yeast specific | phosphatidyl-1D-myo-inositol, yeast-specific + mannose-inositol phosphorylceramide, ceramide-2 (24C), yeast-specific => 1,2-Diacylglycerol, yeast-specific + mannose-(inositol-P)2-ceramide, ceramide-2 (24C), yeast-specific | cytosol | - | PAS_chr3_0735 | -
Mannose-(inositol-P)2-ceramide, ceramide-2 (24C) phospholipase C | H2O + mannose-(inositol-P)2-ceramide, ceramide-2 (24C), yeast-specific => H+ + Phytoceramide(C18:C24) + Mannose-(inositol-P)2 | cytosol | - | PAS_chr4_0866 | -
mannose-(inositol-P)2-ceramide synthase (ceramide-2, 24C), yeast-specific | phosphatidyl-1D-myo-inositol, yeast-specific + mannose-inositol phosphorylceramide, ceramide-2 (26C), yeast-specific => 1,2-Diacylglycerol, yeast-specific + mannose-(inositol-P)2-ceramide, ceramide-2 (26C), yeast-specific | cytosol | - | PAS_chr3_0735 | -
Mannose-(inositol-P)2-ceramide, ceramide-2 (26C) phospholipase C | H2O + mannose-(inositol-P)2-ceramide, ceramide-2 (26C), yeast-specific => H+ + Phytoceramide(C18:C26) + Mannose-(inositol-P)2 | cytosol | - | PAS_chr4_0866 | -
mannose-(inositol-P)2-ceramide synthase (ceramide-3, 24C), yeast specific | phosphatidyl-1D-myo-inositol, yeast-specific + mannose-inositol phosphorylceramide, ceramide-3 (24C), yeast-specific => 1,2-Diacylglycerol, yeast-specific + mannose-(inositol-P)2-ceramide, ceramide-3 (24C), yeast-specific | cytosol | - | PAS_chr3_0735 | -
Mannose-(inositol-P)2-ceramide, ceramide-3 (24C) phospholipase C | H2O + mannose-(inositol-P)2-ceramide, ceramide-3 (24C), yeast-specific => H+ + Ceramide-3 (Phytosphingosine:n-C24:0OH) + Mannose-(inositol-P)2 | cytosol | - | PAS_chr4_0866 | -
mannose-(inositol-P)2-ceramide synthase (ceramide-3, 26C), yeast-specific | phosphatidyl-1D-myo-inositol, yeast-specific + mannose-inositol phosphorylceramide, ceramide-3 (26C) => 1,2-Diacylglycerol, yeast-specific + mannose-(inositol-P)2-ceramide, ceramide-3 (26C), yeast-specific | cytosol | - | PAS_chr3_0735 | -
Mannose-(inositol-P)2-ceramide, ceramide-3 (26C) phospholipase C | H2O + mannose-(inositol-P)2-ceramide, ceramide-3 (26C), yeast-specific => H+ + Ceramide-3 (Phytosphingosine:n-C26:0OH) + Mannose-(inositol-P)2 | cytosol | - | PAS_chr4_0866 | -
Mannose-inositol phosphorylceramide, ceramide-1 (24C) phospholipase C | H2O + mannose-inositol phosphorylceramide, ceramide-1 (24C), yeast-specific => H+ + Ceramide-1 (Sphinganine:n-C24:0) + mannose-1D-myo-Inositol 1-phosphate | cytosol | - | PAS_chr4_0866 | -
Mannose-inositol phosphorylceramide, ceramide-1 (26C) phospholipase C | H2O + mannose-inositol phosphorylceramide, ceramide-1 (26C), yeast-specific => H+ + Ceramide-1 (Sphinganine:n-C26:0) + mannose-1D-myo-Inositol 1-phosphate | cytosol | - | PAS_chr4_0866 | -
Mannose-inositol phosphorylceramide, ceramide-2 (24C) phospholipase C | H2O + mannose-inositol phosphorylceramide, ceramide-2 (24C), yeast-specific => H+ + Phytoceramide(C18:C24) + mannose-1D-myo-Inositol 1-phosphate | cytosol | - | PAS_chr4_0866 | -
Mannose-inositol phosphorylceramide, ceramide-2 (26C) phospholipase C | H2O + mannose-inositol phosphorylceramide, ceramide-2 (26C), yeast-specific => H+ + Phytoceramide(C18:C26) + mannose-1D-myo-Inositol 1-phosphate | cytosol | - | PAS_chr4_0866 | -
Mannose-inositol phosphorylceramide, ceramide-3 (24C) phospholipase C | H2O + mannose-inositol phosphorylceramide, ceramide-3 (24C), yeast-specific => H+ + Ceramide-3 (Phytosphingosine:n-C24:0OH) + mannose-1D-myo-Inositol 1-phosphate | cytosol | - | PAS_chr4_0866 | -
Mannose-inositol phosphorylceramide, ceramide-3 (26C) phospholipase C | H2O + mannose-inositol phosphorylceramide, ceramide-3 (26C) => H+ + Ceramide-3 (Phytosphingosine:n-C26:0OH) + mannose-1D-myo-Inositol 1-phosphate | cytosol | - | PAS_chr4_0866 | -
sphingoid base-phosphate phosphatase (phytosphingosine 1-phosphate), endoplasmic reticulum | H2O + Phytosphingosine 1-phosphate => Phosphate + Phytosphingosine | endoplasmic Reticulum | 3.1.3 | PAS_chr3_0597 | -
Ceramide-2 synthase (24C), endoplasmic reticular | Tetracosanoyl-CoA + Phytosphingosine => H+ + CoA + Phytoceramide(C18:C24) | endoplasmic Reticulum | - | PAS_chr1-1_0358 or PAS_chr2-2_0252 | -
alkaline ceramidase (ceramide-2), endoplasmic reticulum | H+ + CoA + Phytoceramide(C18:C24) => Tetracosanoyl-CoA + Phytosphingosine | endoplasmic Reticulum | 3.5.1.23 | PAS_chr2-2_0252 | -
Ceramide-2 synthase (26C), endoplasmic reticular | Hexacosanoyl-CoA + Phytosphingosine => H+ + CoA + Phytoceramide(C18:C26) | endoplasmic Reticulum | - | PAS_chr1-1_0358 or PAS_chr2-2_0252 | -
alkaline ceramidase (ceramide-2), endoplasmic reticulum | H+ + CoA + Phytoceramide(C18:C26) => Hexacosanoyl-CoA + Phytosphingosine | endoplasmic Reticulum | 3.5.1.23 | PAS_chr2-2_0252 | -
Ceramide-1 synthase (26C), endoplasmic reticular | Sphinganine + Hexacosanoyl-CoA => H+ + CoA + Ceramide-1 (Sphinganine:n-C26:0) | endoplasmic Reticulum | 2.3.1.24 | PAS_chr1-1_0358 or PAS_chr2-2_0252 | -
alkaline ceramidase (ceramide-1), endoplasmic reticulum | H+ + CoA + Ceramide-1 (Sphinganine:n-C26:0) => Sphinganine + Hexacosanoyl-CoA | endoplasmic Reticulum | 3.5.1.23 | PAS_chr2-2_0252 | -
Ceramide-1 synthase (24C), endoplasmic reticular | Sphinganine + Tetracosanoyl-CoA => H+ + CoA + Ceramide-1 (Sphinganine:n-C24:0) | endoplasmic Reticulum | 2.3.1.24 | PAS_chr1-1_0358 or PAS_chr2-2_0252 | -
alkaline ceramidase (ceramide-1), endoplasmic reticulum | H+ + CoA + Ceramide-1 (Sphinganine:n-C24:0) => Sphinganine + Tetracosanoyl-CoA | endoplasmic Reticulum | 3.5.1.23 | PAS_chr2-2_0252 | -
sphingoid base-phosphate phosphatase (sphinganine 1-phosphatase), endoplasmic reticulum | H2O + Sphinganine 1-phosphate => Phosphate + Sphinganine | endoplasmic Reticulum | 3.1.3.4, 3.1.3.- | PAS_chr3_0597 | -
serine C-palmitoyltransferase | H+ + L-Serine + Palmitoyl-CoA => CO2 + CoA + 3-Dehydrosphinganine | cytosol | 2.3.1.50 | PAS_FragB_0040 and PAS_chr3_0733 | -
3-Dehydrosphinganine reductase | H+ + NADPH + 3-Dehydrosphinganine => NADP + Sphinganine | cytosol | 1.1.1.102 | PAS_chr1-4_0149 | -

Subsystem: Sphingolipid Metabolism